Glycolysis / Gluconeogenesis in an organism or community that the file does not name
Subsystem of CreolePotato (oquinterol/GEMs-Phureja-Creole), a genome-scale metabolic model of an organism or community that the file does not name. It holds 36 reactions and 149 genes.
The model file names no subsystems; reactions are grouped by the subsystem or pathway that their identifiers have in BiGG, VMH, KEGG or MetaCyc, so a group may be only a fragment of its pathway.

1. ATP:pyruvate O2-phosphotransferase, EC 2.7.1.40
   ATP + Pyruvate <-> ADP + Phosphoenolpyruvate + H+  (d0)
   Genes: g11121.t1 or g13696.t1 or g137761.t1 or g139239.t1 or g158606.t1 or g159188.t1 or g173197.t1 or g174057.t1 or g175538.t1 or g176334.t1 or g176348.t1 or g176349.t1 or g23945.t1 or g45167.t1 or g46139.t1 or PK [g48745.t1] or g97840.t1

2. 2-Phospho-D-glycerate hydro-lyase, EC 4.2.1.11
   2-Phospho-D-glycerate <-> H2O + Phosphoenolpyruvate  (d0)
   Genes: g101790.t1 or g139208.t1 or g172874.t1 or g172875.t1 or g173740.t1 or g173741.t1 or g46886.t1

3. Acetate:CoA ligase (AMP-forming), EC 6.2.1.1
   ATP + CoA + Acetate <-> PPi + AMP + Acetyl-CoA + H+  (d0)
   Genes: ACS [g103650.t1] or ACS [g106383.t1] or ACS [g34404.t1]

4. ATP:oxaloacetate carboxy-lyase (transphosphorylating), EC 4.1.1.49
   ATP + Oxaloacetate <-> ADP + CO2 + Phosphoenolpyruvate  (cytosol)
   Genes: pck2 [g188720.t1] or pck2 [g188723.t1] or pck2 [g188724.t1] or pck2 [g66691.t1] or pck2 [g68341.t1]

5. ATP:pyruvate O2-phosphotransferase, EC 2.7.1.40
   ATP + Pyruvate <-> ADP + Phosphoenolpyruvate + H+  (cytosol)
   Genes: g11121.t1 or g13696.t1 or g137761.t1 or g139239.t1 or g158606.t1 or g159188.t1 or g173197.t1 or g174057.t1 or g175538.t1 or g176334.t1 or g176348.t1 or g176349.t1 or g23945.t1 or g45167.t1 or g46139.t1 or PK [g48745.t1] or g97840.t1

6. 2-Phospho-D-glycerate hydro-lyase, EC 4.2.1.11
   2-Phospho-D-glycerate <-> H2O + Phosphoenolpyruvate  (cytosol)
   Genes: g101790.t1 or g139208.t1 or g172874.t1 or g172875.t1 or g173740.t1 or g173741.t1 or g46886.t1

7. (S)-Lactate:NAD+ oxidoreductase, EC 1.1.1.27
   NAD + L-Lactate <-> NADH + Pyruvate + H+  (cytosol)
   Genes: g119818.t1 or g120630.t1 or g138077.t1

8. Acetaldehyde:NAD+ oxidoreductase, EC 1.2.1.3, 1.2.1.5
   H2O + NAD + Acetaldehyde <-> NADH + Acetate + 2 H+  (cytosol)
   Genes: g134801.t1 or g136804.t1 or g143353.t1 or g202632.t1 or g202633.t1 or g204046.t1 or g204047.t1 or g33203.t1 or g33205.t1 or g33207.t1 or g34161.t1 or g46832.t1 or g47809.t1 or g4801.t1 or g4918.t1 or g70739.t1 or g70743.t1 or g70755.t1 or g70766.t1 or g70767.t1 or g70780.t1 or g70782.t1 or g70783.t1 or g70784.t1 or g70785.t1 or g70786.t1 or g70787.t1 or g70788.t1 or g98662.t1 or g99754.t1

9. D-Glyceraldehyde-3-phosphate ketol-isomerase, EC 5.3.1.1
   Glyceraldehyde3-phosphate <-> Glycerone-phosphate  (m0)
   Genes: g171310.t1 or g24474.t1 or g49323.t1 or g87859.t1 or g87861.t1

10. 2-Phospho-D-glycerate 2,3-phosphomutase, EC 5.4.2.1, 5.4.2.11, 5.4.2.12
   2-Phospho-D-glycerate <-> 3-Phosphoglycerate  (cytosol)
   Genes: g116320.t1 or g172510.t1 or g30959.t1 or g66119.t1 or g66295.t1 or g67756.t1 or g67931.t1

11. D-glyceraldehyde 3-phosphate:NADP+ oxidoreductase, EC 1.2.1.9
   H2O + NADP + Glyceraldehyde3-phosphate <-> NADPH + 2 H+ + 3-Phosphoglycerate  (cytosol)
   Genes: g102249.t1 or g105095.t1

12. ATP:3-phospho-D-glycerate 1-phosphotransferase, EC 2.7.2.3
   ATP + 3-Phosphoglycerate <-> ADP + 1,3-Bisphospho-D-glycerate  (cytosol)
   Genes: g119655.t1 or g119658.t1 or PGK1 [g119659.t1] or g139356.t1

13. D-Glyceraldehyde-3-phosphate:NAD+ oxidoreductase(phosphorylating), EC 1.2.1.12, 1.2.1.59
   NAD + Phosphate + Glyceraldehyde3-phosphate <-> NADH + H+ + 1,3-Bisphospho-D-glycerate  (cytosol)
   Genes: GAPDH [g101212.t1] or RPN7 [g103008.t1] or RPN7 [g105805.t1] or g160203.t1 or g70726.t1 or GAPDH [g71392.t1] or GAPDH [g71393.t1] or GAPDH [g71431.t1] or GAPDH [g71432.t1]

14. 2-Phospho-D-glycerate 2,3-phosphomutase, EC 5.4.2.1, 5.4.2.11, 5.4.2.12
   2-Phospho-D-glycerate <-> 3-Phosphoglycerate  (d0)
   Genes: g116320.t1 or g172510.t1 or g30959.t1 or g66119.t1 or g66295.t1 or g67756.t1 or g67931.t1

15. ATP:3-phospho-D-glycerate 1-phosphotransferase, EC 2.7.2.3
   ATP + 3-Phosphoglycerate <-> ADP + 1,3-Bisphospho-D-glycerate  (d0)
   Genes: g119655.t1 or g119658.t1 or PGK1 [g119659.t1] or g139356.t1

16. D-Glyceraldehyde-3-phosphate:NAD+ oxidoreductase(phosphorylating), EC 1.2.1.12, 1.2.1.59
   NAD + Phosphate + Glyceraldehyde3-phosphate <-> NADH + H+ + 1,3-Bisphospho-D-glycerate  (d0)
   Genes: GAPDH [g101212.t1] or RPN7 [g103008.t1] or RPN7 [g105805.t1] or g160203.t1 or g70726.t1 or GAPDH [g71392.t1] or GAPDH [g71393.t1] or GAPDH [g71431.t1] or GAPDH [g71432.t1]

17. D-Glyceraldehyde-3-phosphate:NADP+ oxidoreductase(phosphorylating), EC 1.2.1.13, 1.2.1.59
   NADP + Phosphate + Glyceraldehyde3-phosphate <-> NADPH + H+ + 1,3-Bisphospho-D-glycerate  (d0)
   Genes: GAPA [g25855.t1] or GAPA [g25856.t1] or GAPA [g48858.t1] or g69108.t1

18. ATP:D-glucose 6-phosphotransferase, EC 2.7.1.1, 2.7.1.2
   ATP + beta-D-Glucose <-> ADP + H+ + beta-D-Glucose 6-phosphate  (m0)
   Genes: g100706.t1 or g186390.t1 or g186711.t1 or HXK1 [g202695.t1] or HXK1 [g204136.t1] or g33507.t1 or g47666.t1 or g68964.t1

19. beta-D-Glucose 6-phosphate ketol-isomerase, EC 5.3.1.9
   beta-D-Glucose 6-phosphate <-> D-fructose-6-phosphate  (d0)
   Genes: g123727.t1 or g204684.t1 or g68240.t1

20. ATP:alpha-D-glucose 6-phosphotransferase, EC 2.7.1.1, 2.7.1.2
   ATP + ALPHA-D-GLUCOSE <-> ADP + H+ + 6-O-phosphonato-alpha-D-glucopyranose  (m0)
   Genes: g100706.t1 or g186390.t1 or g186711.t1 or HXK1 [g202695.t1] or HXK1 [g204136.t1] or g33507.t1 or g47666.t1 or g68964.t1

21. Phosphoglucomutase, EC 5.4.2.2
   Glucose-1-phosphate <-> 6-O-phosphonato-alpha-D-glucopyranose  (cytosol)
   Genes: g116470.t1 or g116473.t1 or g44096.t1 or g44097.t1 or g44099.t1 or g45642.t1 or g45644.t1 or g45645.t1 or g48482.t1 or g55944.t1 or g55947.t1 or g58840.t1 or g58842.t1

22. alpha-D-Glucose 6-phosphate phosphohydrolase, EC 3.1.3.9
   H2O + 6-O-phosphonato-alpha-D-glucopyranose <-> Phosphate + ALPHA-D-GLUCOSE  (cytosol)

23. RXN-6182, EC 5.3.1.9
   6-O-phosphonato-alpha-D-glucopyranose <-> 6-O-phosphonato-beta-D-fructofuranose  (cytosol)
   Genes: g123727.t1 or g204684.t1 or g68240.t1

24. 6-phosphofructokinase, EC 2.7.1.11
   ATP + 6-O-phosphonato-beta-D-fructofuranose <-> ADP + H+ + 1,6-di-O-phosphonato-beta-D-fructofuranose  (cytosol)
   Genes: g116383.t1 or g134083.t1 or g134085.t1 or g136092.t1 or g136094.t1 or PFK [g175293.t1] or PFK [g176088.t1] or g188493.t1 or g43519.t1 or PFK [g49530.t1] or g49889.t1 or g66183.t1 or g66244.t1 or g66245.t1 or g67885.t1

25. 1,6-Diphosphofructose aldolase, EC 4.1.2.13
   1,6-di-O-phosphonato-beta-D-fructofuranose <-> Glycerone-phosphate + Glyceraldehyde3-phosphate  (cytosol)
   Genes: g139177.t1 or g171247.t1 or g173224.t1 or g174079.t1 or g24400.t1 or g27965.t1 or g28691.t1 or g30474.t1 or g33187.t1 or g69669.t1 or g70138.t1 or g72332.t1 or g98050.t1

26. D-Glyceraldehyde-3-phosphate ketol-isomerase, EC 5.3.1.1
   Glyceraldehyde3-phosphate <-> Glycerone-phosphate  (cytosol)
   Genes: g171310.t1 or g24474.t1 or g49323.t1 or g87859.t1 or g87861.t1

27. D-fructose 1,6-diphosphatase, EC 3.1.3.11
   H2O + 1,6-di-O-phosphonato-beta-D-fructofuranose <-> Phosphate + 6-O-phosphonato-beta-D-fructofuranose  (cytosol)
   Genes: g131196.t1 or FBPASE_3 [g138813.t1] or g172475.t1 or FBPASE_3 [g172476.t1] or g188947.t1 or g23843.t1 or g65977.t1 or g67544.t1

28. glucose-6-phosphate isomerase, putative, EC 5.1.3.15
   6-O-phosphonato-alpha-D-glucopyranose <-> beta-D-Glucose 6-phosphate  (cytosol)
   Genes: g103665.t1 or g103667.t1 or g106398.t1 or g106401.t1 or g138512.t1 or g160975.t1 or g22550.t1 or g31351.t1 or g33254.t1 or g53845.t1

29. beta-D-Glucose 6-phosphate ketol-isomerase, EC 5.3.1.9
   beta-D-Glucose 6-phosphate <-> D-fructose-6-phosphate  (cytosol)
   Genes: g123727.t1 or g204684.t1 or g68240.t1

30. Phosphoglucomutase, EC 5.4.2.2
   Glucose-1-phosphate <-> 6-O-phosphonato-alpha-D-glucopyranose  (d0)
   Genes: g116470.t1 or g116473.t1 or g44096.t1 or g44097.t1 or g44099.t1 or g45642.t1 or g45644.t1 or g45645.t1 or g48482.t1 or g55944.t1 or g55947.t1 or g58840.t1 or g58842.t1

31. alpha-D-Glucose 6-phosphate phosphohydrolase, EC 3.1.3.9
   H2O + 6-O-phosphonato-alpha-D-glucopyranose <-> Phosphate + ALPHA-D-GLUCOSE  (d0)

32. RXN-6182, EC 5.3.1.9
   6-O-phosphonato-alpha-D-glucopyranose <-> 6-O-phosphonato-beta-D-fructofuranose  (d0)
   Genes: g123727.t1 or g204684.t1 or g68240.t1

33. 6-phosphofructokinase, EC 2.7.1.11
   ATP + 6-O-phosphonato-beta-D-fructofuranose <-> ADP + H+ + 1,6-di-O-phosphonato-beta-D-fructofuranose  (d0)
   Genes: g116383.t1 or g134083.t1 or g134085.t1 or g136092.t1 or g136094.t1 or PFK [g175293.t1] or PFK [g176088.t1] or g188493.t1 or g43519.t1 or PFK [g49530.t1] or g49889.t1 or g66183.t1 or g66244.t1 or g66245.t1 or g67885.t1

34. 1,6-Diphosphofructose aldolase, EC 4.1.2.13
   1,6-di-O-phosphonato-beta-D-fructofuranose <-> Glycerone-phosphate + Glyceraldehyde3-phosphate  (d0)
   Genes: g139177.t1 or g171247.t1 or g173224.t1 or g174079.t1 or g24400.t1 or g27965.t1 or g28691.t1 or g30474.t1 or g33187.t1 or g69669.t1 or g70138.t1 or g72332.t1 or g98050.t1

35. D-Glyceraldehyde-3-phosphate ketol-isomerase, EC 5.3.1.1
   Glyceraldehyde3-phosphate <-> Glycerone-phosphate  (d0)
   Genes: g171310.t1 or g24474.t1 or g49323.t1 or g87859.t1 or g87861.t1

36. D-fructose 1,6-diphosphatase, EC 3.1.3.11
   H2O + 1,6-di-O-phosphonato-beta-D-fructofuranose <-> Phosphate + 6-O-phosphonato-beta-D-fructofuranose  (d0)
   Genes: g131196.t1 or FBPASE_3 [g138813.t1] or g172475.t1 or FBPASE_3 [g172476.t1] or g188947.t1 or g23843.t1 or g65977.t1 or g67544.t1

Genes: g11121.t1, g13696.t1, g137761.t1, g139239.t1, g158606.t1, g159188.t1, g173197.t1, g174057.t1, g175538.t1, g176334.t1, g176348.t1, g176349.t1, g23945.t1, g45167.t1, g46139.t1, PK, g97840.t1, ACS, pck2, g101790.t1, g139208.t1, g172874.t1, g172875.t1, g173740.t1, g173741.t1, g46886.t1, g119818.t1, g120630.t1, g138077.t1, g134801.t1, g136804.t1, g143353.t1, g202632.t1, g202633.t1, g204046.t1, g204047.t1, g33203.t1, g33205.t1, g33207.t1, g34161.t1, g46832.t1, g47809.t1, g4801.t1, g4918.t1, g70739.t1, g70743.t1, g70755.t1, g70766.t1, g70767.t1, g70780.t1, g70782.t1, g70783.t1, g70784.t1, g70785.t1, g70786.t1, g70787.t1, g70788.t1, g98662.t1, g99754.t1, g171310.t1, g24474.t1, g49323.t1, g87859.t1, g87861.t1, g102249.t1, g105095.t1, GAPDH, RPN7, g160203.t1, g70726.t1, GAPA, g69108.t1, g119655.t1, g119658.t1, PGK1, g139356.t1, g116320.t1, g172510.t1, g30959.t1, g66119.t1, g66295.t1, g67756.t1, g67931.t1, g100706.t1, g186390.t1, g186711.t1, HXK1, g33507.t1, g47666.t1, g68964.t1, g123727.t1, g204684.t1, g68240.t1, g139177.t1, g171247.t1, g173224.t1, g174079.t1, g24400.t1, g27965.t1, g28691.t1, g30474.t1, g33187.t1, g69669.t1, g70138.t1, g72332.t1, g98050.t1, g116383.t1, g134083.t1, g134085.t1, g136092.t1, g136094.t1, PFK, g188493.t1, g43519.t1, g49889.t1, g66183.t1, g66244.t1, g66245.t1, g67885.t1, g131196.t1, FBPASE_3, g172475.t1, g188947.t1, g23843.t1, g65977.t1, g67544.t1, g116470.t1, g116473.t1, g44096.t1, g44097.t1, g44099.t1, g45642.t1, g45644.t1, g45645.t1, g48482.t1, g55944.t1, g55947.t1, g58840.t1, g58842.t1, g103665.t1, g103667.t1, g106398.t1, g106401.t1, g138512.t1, g160975.t1, g22550.t1, g31351.t1, g33254.t1, g53845.t1